A KEGG organism pathway
Organism: Kitasatospora sp. CMC57 (Prokaryotes > Bacteria > Actinomycetota > Kitasatospora)
The steps and any description are KEGG's general ones. This genome's genes are matched to them by orthology.
Only part of this genome's gene assignments is listed here.

Reaction sequence 1 (genes listed for only part of it):
(1) Oxaloacetate + Acetyl-CoA <=> Citrate. Reaction R00351.
(2) Citrate <=> Isocitrate. Citrate <=> cis-Aconitate + H2O (R01325, EC 4.2.1.3). Catalysed by aconitate hydratase A / 2-methylisocitrate dehydratase: acnA (KCMC57_up43950). Then: Isocitrate <=> cis-Aconitate + H2O (R01900, EC 4.2.1.3). Catalysed by aconitate hydratase A / 2-methylisocitrate dehydratase: acnA. Alternatively: Citrate <=> Isocitrate (R01324, EC 4.2.1.3). Catalysed by aconitate hydratase A / 2-methylisocitrate dehydratase: acnA.
(3) Isocitrate => 2-Oxoglutarate. Isocitrate + NADP+ <=> Oxalosuccinate + NADPH + H+ (R01899, EC 1.1.1.42). Catalysed by isocitrate dehydrogenase: KCMC57_up12220. Then: Oxalosuccinate <=> 2-Oxoglutarate + CO2 (R00268, EC 1.1.1.42). Catalysed by isocitrate dehydrogenase: KCMC57_up12220. Alternatively: Isocitrate + NADP+ <=> 2-Oxoglutarate + CO2 + NADPH + H+ (R00267, EC 1.1.1.42). Catalysed by isocitrate dehydrogenase: KCMC57_up12220.

Reaction sequence 2 (genes listed for only part of it):
(1) 2-Oxoglutarate + Enzyme N6-(lipoyl)lysine => [Dihydrolipoyllysine-residue succinyltransferase] S-succinyldihydrolipoyllysine. Reaction R00621 then R03316 or R01700.
(2) [Dihydrolipoyllysine-residue succinyltransferase] S-succinyldihydrolipoyllysine <=> Succinyl-CoA + Enzyme N6-(dihydrolipoyl)lysine. Reaction R02570.
(3) Enzyme N6-(dihydrolipoyl)lysine <=> Enzyme N6-(lipoyl)lysine. Enzyme N6-(dihydrolipoyl)lysine + NAD+ <=> Enzyme N6-(lipoyl)lysine + NADH + H+ (R07618, EC 1.8.1.4). Catalysed by dihydrolipoyl dehydrogenase: lpdA_1 (KCMC57_up06410), lpdA_2 (KCMC57_up48010).
(4) Succinyl-CoA <=> Succinate. ATP + Succinate + CoA <=> ADP + Orthophosphate + Succinyl-CoA (R00405, EC 6.2.1.5). Catalysed by succinyl-CoA synthetase alpha subunit: sucD (KCMC57_up39720); succinyl-CoA synthetase beta subunit: sucC (KCMC57_up39710).
(5) Succinate <=> Fumarate. Quinone + Succinate <=> Hydroquinone + Fumarate (R02164, EC 1.3.5.1). Catalysed by succinate dehydrogenase flavoprotein subunit: sdhA (KCMC57_up39950).
(6) Fumarate <=> (S)-Malate. (S)-Malate <=> Fumarate + H2O (R01082, EC 4.2.1.2). Catalysed by fumarate hydratase, class I: KCMC57_up26300.
(7) (S)-Malate => Oxaloacetate. Reaction R00342 or R00361.

Further reactions:
  Pyruvate + Thiamin diphosphate => 2-(alpha-Hydroxyethyl)thiamine diphosphate. Pyruvate + Thiamin diphosphate <=> 2-(alpha-Hydroxyethyl)thiamine diphosphate + CO2 (R00014, EC 1.2.4.1). Catalysed by pyruvate dehydrogenase E1 component subunit alpha: pdhA_1 (KCMC57_up04730); pyruvate dehydrogenase E1 component: aceE (KCMC57_up45540).
  2-(alpha-Hydroxyethyl)thiamine diphosphate + Enzyme N6-(lipoyl)lysine <=> [Dihydrolipoyllysine-residue acetyltransferase] S-acetyldihydrolipoyllysine + Thiamin diphosphate (R03270, EC 1.2.4.1). Catalysed by pyruvate dehydrogenase E1 component subunit alpha: pdhA_1; pyruvate dehydrogenase E1 component: aceE.

Name of this pathway: Citrate cycle (TCA cycle) - Kitasatospora sp. CMC57
KEGG pathway kic00020
Class: Metabolism > Carbohydrate metabolism

The citrate cycle (TCA cycle, Krebs cycle) is an important aerobic pathway for the final steps of the oxidation of carbohydrates and fatty acids. The cycle starts with acetyl-CoA, the activated form of acetate, derived from glycolysis and pyruvate oxidation for carbohydrates and from beta oxidation of fatty acids. The two-carbon acetyl group in acetyl-CoA is transferred to the four-carbon compound of oxaloacetate to form the six-carbon compound of citrate. In a series of reactions two carbons in citrate are oxidized to CO2 and the reaction pathway supplies NADH for use in the oxidative phosphorylation and other metabolic processes. The pathway also supplies important precursor metabolites including 2-oxoglutarate. At the end of the cycle the remaining four-carbon part is transformed back to oxaloacetate. According to the genome sequence data, many organisms seem to lack genes for the full cycle, but contain genes for specific segments.

Modules complete in this genome:
  Citrate cycle, first carbon oxidation, oxaloacetate => 2-oxoglutarate (M00010)
  Citrate cycle, second carbon oxidation, 2-oxoglutarate => oxaloacetate (M00011)
  Gluconeogenesis, oxaloacetate => fructose-6P (M00003)
